Pathway: Styrene degradation - Bradyrhizobium sp. ORS 278
KEGG pathway bra00643
Organism: Bradyrhizobium sp. ORS 278 (Prokaryotes > Bacteria > Alphaproteobacteria > Bradyrhizobium)
Genes are placed on KEGG's reference pathway by orthology. The organism may not use every step.
Class: Metabolism > Xenobiotics biodegradation and metabolism

[Reactions]
Homogentisate => 4-Maleylacetoacetate. Homogentisate + Oxygen <=> 4-Maleylacetoacetate (R02519, EC 1.13.11.5). Catalysed by homogentisate 1,2-dioxygenase: hmgA (BRADO6966).
4-Maleylacetoacetate <=> 4-Fumarylacetoacetate (R03181, EC 5.2.1.2). Catalysed by maleylacetoacetate isomerase: maiA (BRADO0684).
4-Fumarylacetoacetate => Fumarate + Acetoacetate. Acetoacetate + Fumarate <=> 4-Fumarylacetoacetate + H2O (R01364, EC 3.7.1.2). Catalysed by fumarylacetoacetase: fahA (BRADO6964).
Acrylonitrile => Acrylamide. Acrylamide <=> Acrylonitrile + H2O (R05379, EC 4.2.1.84). Catalysed by nitrile hydratase subunit alpha: nthA (BRADO3845); nitrile hydratase subunit beta: nthB (BRADO3846).
Acrylamide => Acrylic acid. Acrylic acid + Ammonia <=> Acrylamide + H2O (R05551, EC 3.5.1.4). Catalysed by amidase: BRADO0898, BRADO0922, amdA (BRADO1531), bam (BRADO1769), bam (BRADO2088), BRADO2532, BRADO4071, BRADO4399, BRADO4407, BRADO5611, BRADO5789, amiE (BRADO5869).
3-Vinylcatechol => 2-Hydroxy-6-oxoocta-2,4,7-trienoate. 3-Vinylcatechol + Oxygen <=> 2-Hydroxy-6-oxoocta-2,4,7-trienoate (R05404, EC 1.13.11.2). Catalysed by catechol 2,3-dioxygenase: conserved hypothetical protein (BRADO3455).
Phenylacetonitrile => 2-Phenylacetamide. Phenylacetonitrile + H2O <=> 2-Phenylacetamide (R07854, EC 4.2.1.84). Catalysed by nitrile hydratase subunit alpha: nthA; nitrile hydratase subunit beta: nthB.
2-Phenylacetamide => Phenylacetic acid. 2-Phenylacetamide + H2O <=> Phenylacetic acid + Ammonia (R02540, EC 3.5.1.4). Catalysed by amidase: BRADO0898, BRADO0922, amdA, bam, BRADO2532, BRADO4071, BRADO4399, BRADO4407, BRADO5611, BRADO5789, amiE.
Phenylacetonitrile => Phenylacetic acid. Phenylacetonitrile + 2 H2O <=> Phenylacetic acid + Ammonia (R07855, EC 3.5.5.1). Catalysed by nitrilase: nitA (BRADO4539).
